AGORA2 Cronobacter sakazakii 701: Benzoate degradation
Organism: Cronobacter sakazakii 701
3 reactions and 3 genes.

1. 4-oxalocrotonate tautomerase, EC 5.3.2.6
   2-Hydroxymuconate <=> 4-Oxalocrotonate  (cytosol)
   Genes: WP_004384955.1

2. Benzoyl-CoA:taxan-2alpha-ol O-benzoyltransferase
   10-Deacetyl-2-debenzoylbaccatin III + Benzoyl-CoA <=> 10-Deacetylbaccatin III + CoA  (cytosol)
   Genes: BN129_RS23845

3. 4-carboxymuconolactone decarboxylase, EC 4.1.1.44
   2-Carboxy-2,5-dihydro-5-oxofuran-2-acetate + H+ => 5-Oxo-4,5-dihydrofuran-2-acetate + CO2  (cytosol)
   Genes: WP_004385916.1

Genes: WP_004384955.1, BN129_RS23845, WP_004385916.1